One subsystem of GCF_000203855.3_ASM20385v3_genomic (zimmmermann-kogadeeva-group/GEMsembler), a genome-scale metabolic model of an organism or community that the file does not name: 5 reactions and 4 genes.

1. L-quinate:NAD+ 3-oxidoreductase, EC 1.1.1.282
   NAD + Quinate ⇌ H+ + NADH + 5-Dehydroquinate  (cytosol)
   Genes: NC_004567.2_3108326_3107496 or NC_004567.2_3113326_3112502 or NC_004567.2_3114228_3113425

2. 3-Dehydroquinate hydro-lyase, EC 4.2.1.10
   5-Dehydroquinate → H2O + 3-Dehydroshikimate  (cytosol)
   Genes: NC_004567.2_3107436_3106711

3. Shikimate:NADP+ 3-oxidoreductase, EC 1.1.1.282
   NADP + Shikimate ⇌ H+ + NADPH + 3-Dehydroshikimate  (cytosol)
   Genes: NC_004567.2_3108326_3107496 or NC_004567.2_3113326_3112502 or NC_004567.2_3114228_3113425

4. shikimate:NAD+ 3-oxidoreductase, EC 1.1.1.282
   NAD + Shikimate ⇌ H+ + NADH + 3-Dehydroshikimate  (cytosol)
   Genes: NC_004567.2_3108326_3107496 or NC_004567.2_3113326_3112502 or NC_004567.2_3114228_3113425

5. L-quinate:NADP+ 3-oxidoreductase, EC 1.1.1.282
   NADP + Quinate ⇌ H+ + NADPH + 5-Dehydroquinate  (cytosol)
   Genes: NC_004567.2_3108326_3107496 or NC_004567.2_3113326_3112502 or NC_004567.2_3114228_3113425

Subsystem: quinate degradation II